arsenic detoxification (mammals) in an organism or community that the file does not name
Subsystem of R_gnavus (DriesClose/Validation-PaRMMoSaHN), a genome-scale metabolic model of an organism or community that the file does not name. It holds 11 reactions and 3 genes.

1. Adenosine:phosphate alpha-D-ribosyltransferase, EC 2.4.2.1
   Phosphate + Adenosine <=> Adenine + Ribose 1-phosphate  (cytosol)
   Genes: BPNJPA_00385 or BPNJPA_04320

2. Deoxyadenosine:orthophosphate ribosyltransferase, EC 2.4.2.1
   Phosphate + Deoxyadenosine <=> Adenine + deoxyribose-1-phosphate  (cytosol)
   Genes: BPNJPA_00385 or BPNJPA_04320

3. Deoxyguanosine:orthophosphate ribosyltransferase, EC 2.4.2.2, 2.4.2.4
   Phosphate + Deoxyguanosine <=> Guanine + deoxyribose-1-phosphate  (cytosol)
   Genes: BPNJPA_00385 or BPNJPA_00405 or BPNJPA_04320

4. guanosine:phosphate alpha-D-ribosyltransferase, EC 2.4.2.1
   Phosphate + Guanosine <=> Ribose 1-phosphate + Guanine  (cytosol)
   Genes: BPNJPA_00385 or BPNJPA_04320

5. inosine:phosphate alpha-D-ribosyltransferase, EC 2.4.2.1
   Phosphate + Inosine <=> Ribose 1-phosphate + HYXN  (cytosol)
   Genes: BPNJPA_00385 or BPNJPA_04320

6. Deoxyinosine:orthophosphate ribosyltransferase, EC 2.4.2.2, 2.4.2.4
   Phosphate + Deoxyinosine <=> HYXN + deoxyribose-1-phosphate  (cytosol)
   Genes: BPNJPA_00385 or BPNJPA_00405 or BPNJPA_04320

7. deoxyuridine:orthophosphate 2-deoxy-D-ribosyltransferase, EC 2.4.2.2, 2.4.2.4
   Phosphate + Deoxyuridine <=> Uracil + deoxyribose-1-phosphate  (cytosol)
   Genes: BPNJPA_00385 or BPNJPA_00405 or BPNJPA_04320

8. purine-nucleoside:phosphate ribosyltransferase, EC 2.4.2.1
   Phosphate + Nebularine <=> Ribose 1-phosphate + Purine  (cytosol)
   Genes: BPNJPA_00385 or BPNJPA_04320

9. N-Ribosylnicotinamide:orthophosphate ribosyltransferase, EC 2.4.2.1
   Phosphate + N-Ribosylnicotinamide => H+ + Ribose 1-phosphate + Nicotinamide  (cytosol)
   Genes: BPNJPA_00385 or BPNJPA_04320

10. Nicotinate D-ribonucleoside:orthophosphate ribosyltransferase, EC 2.4.2.1
   Phosphate + Nicotinate D-ribonucleoside => H+ + Ribose 1-phosphate + Niacin  (cytosol)
   Genes: BPNJPA_00385 or BPNJPA_04320

11. Xanthosine:orthophosphate ribosyltransferase, EC 2.4.2.1
   Phosphate + Xanthosine => Ribose 1-phosphate + XAN  (cytosol)
   Genes: BPNJPA_00385 or BPNJPA_04320